L-cysteine biosynthesis VII (from S-sulfo-L-cysteine) in Faecalibacterium taiwanense
Subsystem of faecalibacterium_taiwanense (brovolia/bacmodel), a genome-scale metabolic model of Faecalibacterium taiwanense. It holds 5 reactions and 2 genes.

1. acetyl-CoA:L-serine O-acetyltransferase (rxn00423_c0), EC 2.3.1.30
   Acetyl-CoA + L-Serine → CoA + O-Acetyl-L-serine  (cytosol)
   Genes: scaffold8_size144476_14

2. O3-Acetyl-L-serine acetate-lyase (adding hydrogen sulfide) (rxn02246_c0), EC 2.5.1.47
   O-Acetyl-L-serine + H2S2O3 ⇌ H+ + Acetate + S-sulfocysteine  (cytosol)
   Genes: scaffold5_size311984_150

3. Glutathione:protein-disulfide oxidoreductase (rxn06256_c0), EC 1.8.4.2
   2 GSH + Insulin ⇌ Oxidized glutathione + Insulin dithiol  (cytosol)

4. Glutathione:protein-disulfide oxidoreductase (rxn06527_c0), EC 1.8.4.2
   Oxidized glutathione + Protein dithiol ⇌ 2 GSH + Protein disulfide  (cytosol)

5. glutaredoxin reductase (rxn08670_c0), EC 1.8.4.2
   2 GSH + glutaredoxin (oxidized) ⇌ Oxidized glutathione + glutaredoxin (reduced)  (cytosol)

Genes: scaffold8_size144476_14, scaffold5_size311984_150